A KEGG organism pathway
Organism: Mycolicibacter hiberniae (Prokaryotes > Bacteria > Actinomycetota > Mycolicibacter)
Genes are placed on KEGG's reference pathway by orthology. The organism may not use every step.

[Reaction sequence 1 (genes listed for only part of it)]
(1) trans-Cinnamate => cis-3-(3-Carboxyethenyl)-3,5-cyclohexadiene-1,2-diol. Reaction R06783. No gene is listed for this step.
(2) cis-3-(3-Carboxyethenyl)-3,5-cyclohexadiene-1,2-diol => trans-2,3-Dihydroxycinnamate. Reaction R06785. No gene is listed for this step.
(3) From the substrate of step 1: trans-Cinnamate => trans-3-Hydroxycinnamate. Reaction R06781. No gene is listed for this step.
(4) trans-3-Hydroxycinnamate => trans-2,3-Dihydroxycinnamate. trans-3-Hydroxycinnamate + Oxygen + NADH + H+ <=> trans-2,3-Dihydroxycinnamate + H2O + NAD+ (R06787, EC 1.14.13.127). Catalysed by 3-(3-hydroxy-phenyl)propionate hydroxylase: mhpA_1 (MHIB_28540), mhpA_2 (MHIB_35510).
(5) trans-2,3-Dihydroxycinnamate => 2-Hydroxy-6-ketononatrienedioate. trans-2,3-Dihydroxycinnamate + Oxygen <=> 2-Hydroxy-6-ketononatrienedioate (R06788, EC 1.13.11.16). Catalysed by 2,3-dihydroxyphenylpropionate 1,2-dioxygenase: mhpB (MHIB_28530).
(6) 2-Hydroxy-6-ketononatrienedioate => 2-Hydroxy-2,4-pentadienoate. 2-Hydroxy-6-ketononatrienedioate + H2O <=> 2-Hydroxy-2,4-pentadienoate + Fumarate (R06789, EC 3.7.1.14). Catalysed by 2-hydroxy-6-oxonona-2,4-dienedioate hydrolase: MHIB_28550, MHIB_28810.
(7) 2-Hydroxy-2,4-pentadienoate => 4-Hydroxy-2-oxopentanoate. 2-Hydroxy-2,4-pentadienoate + H2O <=> 4-Hydroxy-2-oxopentanoate (R02601, EC 4.2.1.80). Catalysed by 2-keto-4-pentenoate hydratase: MHIB_30710.
(8) 4-Hydroxy-2-oxopentanoate => Acetaldehyde. Acetaldehyde + Pyruvate <=> 4-Hydroxy-2-oxopentanoate (R00750, EC 4.1.3.39). Catalysed by 4-hydroxy 2-oxovalerate aldolase: bphI-2_1 (MHIB_23770), bphI-2_2 (MHIB_30690).
(9) Acetaldehyde => Acetyl-CoA. Acetaldehyde + CoA + NAD+ <=> Acetyl-CoA + NADH + H+ (R00228, EC 1.2.1.10). Catalysed by acetaldehyde dehydrogenase: mhpF (MHIB_23780), MHIB_30700.

[Further reactions]
* E-Phenylitaconyl-CoA => (2S)-[(R)-Hydroxy(phenyl)methyl]succinyl-CoA. E-Phenylitaconyl-CoA + H2O <=> (2S)-[(R)-Hydroxy(phenyl)methyl]succinyl-CoA (R05599, EC 4.2.1.180). Catalysed by (E)-benzylidenesuccinyl-CoA hydratase: paaG_1 (MHIB_00880).
* 2-Oxo-2,3-dihydrofuran-5-acetate => 3-Oxoadipate. 2-Oxo-2,3-dihydrofuran-5-acetate + H2O <=> 3-Oxoadipate (R02991, EC 3.1.1.24). Catalysed by 3-oxoadipate enol-lactonase / 4-carboxymuconolactone decarboxylase: MHIB_21420.
* Toluene => Benzyl alcohol. Benzyl alcohol + 2 Oxidized ferredoxin + H2O <=> Toluene + Oxygen + 2 Reduced ferredoxin + 2 H+ (R02550, EC 1.14.13.-). Catalysed by toluene monooxygenase system protein A: MHIB_29700; toluene monooxygenase system protein B: MHIB_29690; toluene monooxygenase system ferredoxin subunit: MHIB_29680; toluene monooxygenase system protein D: MHIB_29670; toluene monooxygenase system protein E: MHIB_29660.
* Benzene => Phenol. Benzene + Oxygen + NADH + H+ <=> Phenol + NAD+ + H2O (R10042, EC 1.14.13.244). Catalysed by phenol/toluene 2-monooxygenase (NADH) P5/A5: mphP (MHIB_39890).
* Phenol => Catechol. Phenol + Oxygen + NADH + H+ <=> Catechol + NAD+ + H2O (R10043, EC 1.14.13.244). Catalysed by phenol/toluene 2-monooxygenase (NADH) P5/A5: mphP.
* 2-Hydroxycyclohexane-1-carbonyl-CoA => 2-Oxocyclohexane-1-carbonyl-CoA. 2-Hydroxycyclohexane-1-carbonyl-CoA + NAD+ <=> 2-Oxocyclohexane-1-carbonyl-CoA + NADH + H+ (R05582, EC 1.1.1.-). Catalysed by 2-hydroxycyclohexanecarboxyl-CoA dehydrogenase: MHIB_28720, fabG_4 (MHIB_29490).
* Phthalate => Phthalate 3,4-cis-dihydrodiol. Phthalate + Oxygen + NADH + H+ <=> Phthalate 3,4-cis-dihydrodiol + NAD+ (R09227, EC 1.14.12.-). Catalysed by phthalate 3,4-dioxygenase subunit beta: MHIB_21350.
* Succinate + 2-Hydroxy-2,4-pentadienoate => 2-Hydroxy-6-oxonona-2,4-diene-1,9-dioate. 2-Hydroxy-2,4-pentadienoate + Succinate <=> 2-Hydroxy-6-oxonona-2,4-diene-1,9-dioate + H2O (R02603, EC 3.7.1.14). Catalysed by 2-hydroxy-6-oxonona-2,4-dienedioate hydrolase: MHIB_28550, MHIB_28810.
* 3,4-Dihydroxybenzoate => 3-Carboxy-cis,cis-muconate. 3,4-Dihydroxybenzoate + Oxygen <=> 3-Carboxy-cis,cis-muconate (R01631, EC 1.13.11.3). Catalysed by protocatechuate 3,4-dioxygenase, alpha subunit: pcaG (MHIB_21400); protocatechuate 3,4-dioxygenase, beta subunit: pcaH (MHIB_21390).
* 3-Carboxy-cis,cis-muconate => 2-Carboxy-2,5-dihydro-5-oxofuran-2-acetate. 2-Carboxy-2,5-dihydro-5-oxofuran-2-acetate <=> 3-Carboxy-cis,cis-muconate (R03307, EC 5.5.1.2). Catalysed by 3-carboxy-cis,cis-muconate cycloisomerase: pcaB (MHIB_21410).
* 2-Carboxy-2,5-dihydro-5-oxofuran-2-acetate => 2-Oxo-2,3-dihydrofuran-5-acetate. 2-Carboxy-2,5-dihydro-5-oxofuran-2-acetate <=> 2-Oxo-2,3-dihydrofuran-5-acetate + CO2 (R03470, EC 4.1.1.44). Catalysed by 4-carboxymuconolactone decarboxylase: MHIB_28940, MHIB_29990; 3-oxoadipate enol-lactonase / 4-carboxymuconolactone decarboxylase: MHIB_21420.
* Toluene => o-Cresol. Toluene + Oxygen + NADH + H+ <=> o-Cresol + NAD+ + H2O (R03560, EC 1.14.13.243). Catalysed by phenol/toluene 2-monooxygenase (NADH) P5/A5: mphP.
* o-Cresol => 2,3-Dihydroxytoluene. o-Cresol + Oxygen + NADH + H+ <=> 2,3-Dihydroxytoluene + NAD+ + H2O (R03608, EC 1.14.13.243). Catalysed by phenol/toluene 2-monooxygenase (NADH) P5/A5: mphP.
* Toluene => 3-Cresol. Toluene + Oxygen + NADPH + H+ <=> 3-Cresol + NADP+ + H2O (R03562, EC 1.14.13.-). Catalysed by toluene monooxygenase system protein A: MHIB_29700; toluene monooxygenase system protein B: MHIB_29690; toluene monooxygenase system ferredoxin subunit: MHIB_29680; toluene monooxygenase system protein D: MHIB_29670; toluene monooxygenase system protein E: MHIB_29660.
* Toluene => 4-Cresol. Toluene + NADH + H+ + Oxygen <=> 4-Cresol + NAD+ + H2O (R05666, EC 1.14.13.236). Catalysed by toluene monooxygenase system protein A: MHIB_29700; toluene monooxygenase system protein B: MHIB_29690; toluene monooxygenase system ferredoxin subunit: MHIB_29680; toluene monooxygenase system protein D: MHIB_29670; toluene monooxygenase system protein E: MHIB_29660.
* Cyclohexanone => epsilon-Caprolactone. Cyclohexanone + Oxygen + NADPH + H+ <=> epsilon-Caprolactone + NADP+ + H2O (R02231, EC 1.14.13.22). Catalysed by cyclohexanone monooxygenase: MHIB_29180, MHIB_33860.
* epsilon-Caprolactone => 6-Hydroxyhexanoic acid. epsilon-Caprolactone + H2O <=> 6-Hydroxyhexanoic acid (R03751, EC 3.1.1.83). Catalysed by epsilon-lactone hydrolase: MHIB_04060.
* 3,4-Dihydroxy-9,10-secoandrosta-1,3,5(10)-triene-9,17-dione => 3-Hydroxy-5,9,17-trioxo-4,5:9,10-disecoandrosta-1(10),2-dien-4-oate. 3,4-Dihydroxy-9,10-secoandrosta-1,3,5(10)-triene-9,17-dione + Oxygen <=> 3-Hydroxy-5,9,17-trioxo-4,5:9,10-disecoandrosta-1(10),2-dien-4-oate (R04597, EC 1.13.11.25). Catalysed by 3,4-dihydroxy-9,10-secoandrosta-1,3,5(10)-triene-9,17-dione 4,5-dioxygenase: MHIB_23840, hsaC (MHIB_31170).
* (4R,7R)-4-Isopropenyl-7-methyl-2-oxo-oxepanone => (3R)-6-Hydroxy-3-isopropenyl-heptanoate. (4R,7R)-4-Isopropenyl-7-methyl-2-oxo-oxepanone + H2O <=> (3R)-6-Hydroxy-3-isopropenyl-heptanoate (R06390, EC 3.1.1.83). Catalysed by epsilon-lactone hydrolase: MHIB_04060.
* 3-(3-Hydroxyphenyl)propanoic acid => 3-(2,3-Dihydroxyphenyl)propanoate. 3-(3-Hydroxyphenyl)propanoic acid + Oxygen + NADH + H+ <=> 3-(2,3-Dihydroxyphenyl)propanoate + H2O + NAD+ (R06786, EC 1.14.13.127). Catalysed by 3-(3-hydroxy-phenyl)propionate hydroxylase: mhpA_1, mhpA_2.
* 3-(2,3-Dihydroxyphenyl)propanoate => 2-Hydroxy-6-oxonona-2,4-diene-1,9-dioate. 3-(2,3-Dihydroxyphenyl)propanoate + Oxygen <=> 2-Hydroxy-6-oxonona-2,4-diene-1,9-dioate (R04376, EC 1.13.11.16). Catalysed by 2,3-dihydroxyphenylpropionate 1,2-dioxygenase: mhpB.
* 1-Hydroxymethylnaphthalene => 1-Naphthaldehyde. 1-Hydroxymethylnaphthalene + NAD+ <=> 1-Naphthaldehyde + NADH + H+ (R06917, EC 1.1.1.1). Catalysed by S-(hydroxymethyl)glutathione dehydrogenase / alcohol dehydrogenase: MHIB_30120, MHIB_33530; alcohol dehydrogenase, propanol-preferring: adhA (MHIB_14250).
* (2-Naphthyl)methanol => 2-Naphthaldehyde. (2-Naphthyl)methanol + NAD+ <=> 2-Naphthaldehyde + NADH + H+ (R06927, EC 1.1.1.1). Catalysed by S-(hydroxymethyl)glutathione dehydrogenase / alcohol dehydrogenase: MHIB_30120, MHIB_33530; alcohol dehydrogenase, propanol-preferring: adhA.

Name of this pathway: Degradation of aromatic compounds - Mycolicibacter hiberniae
KEGG pathway mhib01220
Class: Pathway map

Microorganisms are known to be capable of degrading diverse chemical substances including man-made chemicals in the environment that are mostly aromatic compounds. This diagram illustrates combination patterns of reaction modules for biodegradation of aromatic compounds, consisting of three main types of ring dihydroxylation modules, followed by meta- or ortho-cleavage modules, together with an optional preprocessing module for converting methyl group to carboxyl group on the aromatic ring.

[Modules complete in this genome]
* Trans-cinnamate degradation, trans-cinnamate => acetyl-CoA (M00545)
